Pathway: Aminobenzoate degradation - Corynebacterium glutamicum ATCC 13032 (Kyowa Hakko)
KEGG pathway cgl00627
Organism: Corynebacterium glutamicum ATCC 13032 (Kyowa Hakko) (Prokaryotes > Bacteria > Actinomycetota > Corynebacterium)
The steps and any description are KEGG's general ones. This genome's genes are matched to them by orthology.
Class: Metabolism > Xenobiotics biodegradation and metabolism

Reactions:
* Benzoyl phosphate => Benzoate. Benzoyl phosphate + H2O <=> Benzoate + Orthophosphate (R01421, EC 3.6.1.7). Catalysed by acylphosphatase: Cgl2066.
* Vanillate => 3,4-Dihydroxybenzoate. Vanillate + Oxygen + NADH + H+ <=> 3,4-Dihydroxybenzoate + NAD+ + H2O + Formaldehyde (R05274, EC 1.14.13.82). Catalysed by vanillate monooxygenase: Cgl2383; vanillate monooxygenase ferredoxin subunit: Cgl2384.
* Phenol => Catechol. Phenol + Oxygen + NADPH + H+ <=> Catechol + NADP+ + H2O (R00815, EC 1.14.13.7). Catalysed by phenol 2-monooxygenase (NADPH): Cgl0050, Cgl2681.
